Nucleotide interconversion in Lactobacillus gasseri K7
Subsystem of AGORA2 Lactobacillus gasseri K7, a genome-scale metabolic model of Lactobacillus gasseri K7, version 2.01. It holds 56 reactions and 46 genes.
Reactions are grouped by the subsystem they have in other AGORA2 strains.

1. 2,3-Cyclic UMP 3-nucleotidohydrolase, EC 3.1.4.16
   2,3-cyclic UMP(1-) + Water → 3-UMP(2-) + proton  (cytoplasm)
   Genes: LK7_RS06210
   MetaNetX MNXR34

2. 2,3-Cyclic CMP 3-nucleotidohydrolase, EC 3.1.4.16
   2,3-Cyclic CMP + Water → 3-cmp + proton  (cytoplasm)
   Genes: LK7_RS06210
   MetaNetX MNXR35

3. 2,3-Cyclic AMP 3-nucleotidohydrolase, EC 3.1.4.16
   2,3-Cyclic AMP + Water → 3-AMP(2-) + proton  (cytoplasm)
   Genes: LK7_RS06210
   MetaNetX MNXR36

4. 2,3-Cyclic GMP 3-nucleotidohydrolase, EC 3.1.4.16
   2,3-Cyclic GMP + Water → 3-GMP + proton  (cytoplasm)
   Genes: LK7_RS06210
   MetaNetX MNXR37

5. adenine deaminase, EC 3.5.4.2
   Adenine + Water + proton → Hypoxanthine + Ammonium  (cytoplasm)
   Genes: WP_003649258.1 or LK7_RS03105
   Rhea 23691; KEGG R01244; MetaNetX MNXR95443

6. Adenylate Kinase, EC 2.7.4.3
   AMP + ATP ⇌ 2 ADP  (cytoplasm)
   Genes: 1334627.3.984_17.peg
   Rhea 12976; KEGG R00127; MetaNetX MNXR95450

7. adenylate kinase (dTTP)
   AMP + dTTP ⇌ ADP + dTDP  (cytoplasm)
   Genes: 1334627.3.984_17.peg

8. Adentylate Kinase (GTP), EC 2.7.4.10, 2.7.4.4
   AMP + GTP ⇌ ADP + GDP  (cytoplasm)
   Genes: 1334627.3.984_17.peg
   MetaNetX MNXR95452

9. Adenosine Kinase, EC 2.7.1.20, 2.7.1.74
   Adenosine + ATP → ADP + AMP + proton  (cytoplasm)
   Genes: WP_020806758.1 or LK7_RS08900
   Rhea 20827; KEGG R00185; MetaNetX MNXR95456

10. ADPribose Diphosphatase, EC 3.6.1.13
   ADPribose + Water → AMP + 2 proton + alpha-D-Ribose 5-phosphate  (cytoplasm)
   Genes: LK7_RS07780 or LpgJCM5343_RS05155 [WP_020806986.1] or LpgJCM5343_RS05975 [WP_003648610.1] or LK7_RS05900
   MetaNetX MNXR95480

11. 3, 5-Bisphosphate Nucleotidase, EC 3.1.3.7, 3.1.3.97
   Water + adenosine 3,5-bismonophosphate(4-) → AMP + hydrogenphosphate  (cytoplasm)
   Rhea 10043; KEGG R00188; MetaNetX MNXR96321

12. CTP Synthase (NH3), EC 6.3.4.2
   ATP + Ammonium + UTP → ADP + CTP + 2 proton + hydrogenphosphate  (cytoplasm)
   Genes: LK7_RS01700
   Rhea 16600; KEGG R00571; MetaNetX MNXR96944

13. adenylate kinase (CTP)
   AMP + CTP ⇌ ADP + CDP  (cytoplasm)
   Genes: 1334627.3.984_17.peg

14. Cytidylate Kinase (CMP), EC 2.7.4.14, 2.7.4.25
   ATP + CMP ⇌ ADP + CDP  (cytoplasm)
   Genes: WP_020807026.1 or LK7_RS06140
   Rhea 11603; KEGG R00512; MetaNetX MNXR97047

15. Ribonucleoside-Diphosphate Reductase (CDP), EC 1.17.4.1
   CDP + Reduced thioredoxin → dCDP + Water + Oxidized thioredoxin  (cytoplasm)
   Genes: (LK7_RS09645 or LK7_RS07010) and LK7_RS09640 and (LK7_RS09650 or LK7_RS07015)
   KEGG R02024; MetaNetX MNXR104064

16. adenylate kinase (dCTP)
   AMP + dCTP ⇌ ADP + dCDP  (cytoplasm)
   Genes: 1334627.3.984_17.peg

17. Cytidylate Kinase (dCMP), EC 2.7.4.13, 2.7.4.14, 2.7.4.25
   ATP + dCMP ⇌ ADP + dCDP  (cytoplasm)
   Genes: WP_020807026.1 or LK7_RS06140
   Rhea 25097; KEGG R01665; MetaNetX MNXR97053

18. ribonucleoside-triphosphate reductase (CTP), EC 1.17.4.2
   CTP + Reduced thioredoxin → dCTP + Water + Oxidized thioredoxin  (cytoplasm)
   Genes: LK7_RS01240
   KEGG R02022; MetaNetX MNXR104076

19. ATPcytidine 5-Phosphotransferase, EC 2.7.1.213, 2.7.1.48
   ATP + Cytidine → ADP + CMP + proton  (cytoplasm)
   Genes: LK7_RS03270 or WP_035425644.1
   Rhea 24677; KEGG R00513; MetaNetX MNXR97041

20. cytidine kinase (GTP), EC 2.7.1.213, 2.7.1.48
   Cytidine + GTP → CMP + GDP + proton  (cytoplasm)
   Genes: LK7_RS03270 or WP_035425644.1
   Rhea 28165; KEGG R00517; MetaNetX MNXR97042

21. ITPcytidine 5-phosphotransferase, EC 2.7.4.14
   Cytidine + ITP(3-) → CMP + proton + IDP(3-)  (cytoplasm)
   Genes: WP_020807026.1 or LK7_RS06140
   MetaNetX MNXR73711

22. UTPcytidine 5-phosphotransferase, EC 2.7.1.48
   Cytidine + UTP → CMP + proton + UDP  (cytoplasm)
   Genes: LK7_RS03270 or WP_035425644.1
   MetaNetX MNXR73672

23. Deoxyadenosine Deaminase, EC 3.5.4.4
   2-deoxyadenosine + Water + proton → Deoxyinosine + Ammonium  (cytoplasm)
   Genes: LK7_RS08840 or WP_020806750.1
   Rhea 28193; KEGG R02556; MetaNetX MNXR97076

24. Deoxyadenosine Kinase, EC 2.7.1.145, 2.7.1.74, 2.7.1.76
   ATP + 2-deoxyadenosine → ADP + dAMP(2-) + proton  (cytoplasm)
   Genes: (LK7_RS00310 or LK7_RS00305) and (LK7_RS00310 or WP_020807476.1 or LK7_RS00305)
   Rhea 23455; KEGG R02089; MetaNetX MNXR97079

25. ATP:AMP Phosphotransferase Ec:2.7.4.11
   ATP + dAMP(2-) ⇌ ADP + dADP  (cytoplasm)
   Genes: LK7_RS02100 or WP_003647817.1
   MetaNetX MNXR68634

26. adenylate kinase (dATP)
   AMP + dATP ⇌ ADP + dADP  (cytoplasm)
   Genes: 1334627.3.984_17.peg

27. guanylate kinase (GMPdATP), EC 2.7.4.8
   dATP + GMP ⇌ dADP + GDP  (cytoplasm)
   Genes: LpgJCM5343_RS08450 [WP_003651275.1] or gmk [WP_003649076.1] or LK7_RS06990 or LK7_RS04395
   MetaNetX MNXR69139

28. Deoxyuridine Kinase (ATP:Deoxyuridine), EC 2.7.1.145, 2.7.1.21
   ATP + Deoxyuridine → ADP + dUMP + proton  (cytoplasm)
   Genes: LK7_RS08050 or LpgJCM5343_RS06250 [WP_003648558.1]
   Rhea 28209; KEGG R02099; MetaNetX MNXR97817

29. Thymidylate Synthase, EC 2.1.1.45
   dUMP + 5,10-Methylenetetrahydrofolate → 7,8-Dihydrofolate + dTMP  (cytoplasm)
   Genes: 1334627.3.513_20.peg
   KEGG R02101; MetaNetX MNXR104889

30. DTMP Kinase, EC 2.7.4.12, 2.7.4.13, 2.7.4.9
   ATP + dTMP → ADP + dTDP  (cytoplasm)
   Genes: LK7_RS02405 or WP_020807800.1
   Rhea 13520; KEGG R02094; MetaNetX MNXR97804

31. ATP:dUMP Phosphotransferase, EC 3.2.1.18
   ATP + dUMP ⇌ ADP + dUDP  (cytoplasm)
   Genes: gmk [WP_003649076.1] or LK7_RS06990 or LK7_RS04395 or LpgJCM5343_RS08450 [WP_003651275.1] or WP_020807800.1
   MetaNetX MNXR70065

32. adenylate kinase (dUTP)
   AMP + dUTP ⇌ ADP + dUDP  (cytoplasm)
   Genes: 1334627.3.984_17.peg

33. Guanosine ribohydrolase, EC 3.2.2.1
   Guanosine + Water → Guanine + D-ribose  (cytoplasm)
   Genes: LK7_RS03420 or LK7_RS06250
   MetaNetX MNXR69180

34. Inosine hydrolase, EC 3.2.2.8
   Water + Inosine → Hypoxanthine + D-ribose  (cytoplasm)
   Genes: LK7_RS03420 or LK7_RS06250 or WP_020806759.1
   MetaNetX MNXR69281

35. ATP:nucleoside-phosphate phosphotransferase
   ATP + Nucleoside phosphate ⇌ ADP + Nucleoside diphosphate  (cytoplasm)
   Genes: LpgJCM5343_RS08450 [WP_003651275.1] or LK7_RS04395 or LK7_RS06990 or gmk [WP_003649076.1]

36. NTP phosphohydrolase
   Water + Nucleoside triphosphate ⇌ proton + Nucleoside diphosphate + hydrogenphosphate  (cytoplasm)
   Genes: LpgJCM5343_RS02135 [WP_020807773.1]

37. Ribonucleoside-Diphosphate Reductase (ADP), EC 1.17.4.1
   ADP + Reduced thioredoxin → dADP + Water + Oxidized thioredoxin  (cytoplasm)
   Genes: (LK7_RS09650 or LK7_RS07015) and LK7_RS09640 and (LK7_RS07010 or LK7_RS09645)
   KEGG R02017; MetaNetX MNXR104060

38. Ribonucleoside-Diphosphate Reductase (GDP), EC 1.17.4.1
   GDP + Reduced thioredoxin → dGDP + Water + Oxidized thioredoxin  (cytoplasm)
   Genes: (LK7_RS07015 or LK7_RS09650) and LK7_RS09640 and (LK7_RS07010 or LK7_RS09645)
   KEGG R02019; MetaNetX MNXR104062

39. adenylate kinase (dGTP)
   AMP + dGTP ⇌ ADP + dGDP  (cytoplasm)
   Genes: 1334627.3.984_17.peg

40. Deoxyguanylate Kinase (dGMP:ATP), EC 2.7.4.12, 2.7.4.13, 2.7.4.8
   ATP + dGMP ⇌ ADP + dGDP  (cytoplasm)
   Genes: LpgJCM5343_RS08450 [WP_003651275.1] or LK7_RS06990 or gmk [WP_003649076.1] or LK7_RS04395 or LK7_RS04395 or gmk [WP_003649076.1] or LK7_RS06990 or LpgJCM5343_RS08450 [WP_003651275.1]
   Rhea 12700; KEGG R02090; MetaNetX MNXR97320

41. Ribonucleoside-Diphosphate Reductase (UDP), EC 1.17.4.1
   Reduced thioredoxin + UDP → dUDP + Water + Oxidized thioredoxin  (cytoplasm)
   Genes: (LK7_RS07015 or LK7_RS09650) and (LK7_RS07010 or LK7_RS09645) and LK7_RS09640
   KEGG R02018; MetaNetX MNXR104066

42. ribonucleoside-triphosphate reductase (ATP), EC 1.17.4.2
   ATP + Reduced thioredoxin → dATP + Water + Oxidized thioredoxin  (cytoplasm)
   Genes: LK7_RS01240
   KEGG R02014; MetaNetX MNXR104070

43. ribonucleoside-triphosphate reductase (GTP), EC 1.17.4.2
   GTP + Reduced thioredoxin → dGTP + Water + Oxidized thioredoxin  (cytoplasm)
   Genes: LK7_RS01240
   KEGG R02020; MetaNetX MNXR104073

44. Nucleoside triphosphate tripolyhydrolase, EC 3.1.5.1
   dGTP + Water → Deoxyguanosine + triphosphate(5-)  (cytoplasm)
   Genes: LK7_RS01685
   MetaNetX MNXR69563

45. ATP:Deoxyguanosine 5-Phosphotransferase, EC 2.7.1.113
   ATP + Deoxyguanosine → ADP + dGMP + proton  (cytoplasm)
   Genes: ((LK7_RS00310 or LK7_RS00305 or WP_020807476.1) and (LK7_RS00310 or LK7_RS00305)) or LK7_RS00305 or WP_020807476.1 or LK7_RS00310
   MetaNetX MNXR1527

46. adenylate kinase (Inorganic triphosphate), EC 2.7.4.3
   AMP + triphosphate(5-) ⇌ ADP + Diphosphate  (cytoplasm)
   Genes: LK7_RS02100 or WP_003647817.1
   MetaNetX MNXR480

47. ribonucleoside-triphosphate reductase (UTP), EC 1.17.4.2
   Reduced thioredoxin + UTP → dUTP + Water + Oxidized thioredoxin  (cytoplasm)
   Genes: LK7_RS01240
   KEGG R02023; MetaNetX MNXR104079

48. Thymidine Kinase (ATP:Thymidine), EC 2.7.1.145, 2.7.1.21
   ATP + Thymidine → ADP + dTMP + proton  (cytoplasm)
   Genes: LK7_RS08050 or LpgJCM5343_RS06250 [WP_003648558.1]
   KEGG R01567; MetaNetX MNXR104885

49. UMP Kinase, EC 2.7.4.14, 2.7.4.22, 2.7.4.4
   ATP + UMP ⇌ ADP + UDP  (cytoplasm)
   Genes: WP_003647817.1 or LK7_RS02100 or LK7_RS04395 or gmk [WP_003649076.1] or LK7_RS06990 or LpgJCM5343_RS08450 [WP_003651275.1]
   KEGG R00158; MetaNetX MNXR105118

50. Uridine triphosphate:AMP phosphotransferase, EC 2.7.4.10
   AMP + UTP ⇌ ADP + UDP  (cytoplasm)
   Genes: 1334627.3.984_17.peg
   MetaNetX MNXR73615

51. Xanthosine hydrolase, EC 3.2.2.8
   Water + xanthosine → D-ribose + Xanthine  (cytoplasm)
   Genes: LK7_RS03420 or LK7_RS06250
   MetaNetX MNXR70077

52. Adenylosuccinate Synthase, EC 6.3.4.4
   L-aspartate + GTP + IMP → N6-(1,2-Dicarboxyethyl)-AMP + GDP + 2 proton + hydrogenphosphate  (cytoplasm)
   Genes: 1334627.3.1919.peg
   Rhea 15756; KEGG R01135; MetaNetX MNXR95495

53. Guanylate Kinase (GMP:ATP), EC 2.7.4.8
   ATP + GMP ⇌ ADP + GDP  (cytoplasm)
   Genes: gmk [WP_003649076.1] or LK7_RS06990 or LK7_RS04395 or LpgJCM5343_RS08450 [WP_003651275.1] or LpgJCM5343_RS08450 [WP_003651275.1] or LK7_RS04395 or LK7_RS06990 or gmk [WP_003649076.1]
   Rhea 20783; KEGG R00332; MetaNetX MNXR100144

54. GMP Reductase, EC 1.7.1.7
   GMP + 2 proton + Nicotinamide adenine dinucleotide phosphate - reduced → IMP + Nicotinamide adenine dinucleotide phosphate + Ammonium  (cytoplasm)
   Genes: 1334627.3.1918.peg
   Rhea 17188; KEGG R01134; MetaNetX MNXR100382

55. IMP Dehydrogenase, EC 1.1.1.205
   Water + IMP + Nicotinamide adenine dinucleotide → proton + Nicotinamide adenine dinucleotide - reduced + Xanthosine 5-phosphate  (cytoplasm)
   Genes: 1334627.3.18_19.peg
   Rhea 11711; KEGG R01130; MetaNetX MNXR100830

56. GMP Synthase, EC 6.3.5.2
   ATP + L-glutamine + Water + Xanthosine 5-phosphate → AMP + L-glutamate + GMP + 2 proton + Diphosphate  (cytoplasm)
   Genes: 1334627.3.1089_18.peg
   Rhea 11683; KEGG R01231; MetaNetX MNXR100384

Genes: LK7_RS06210, WP_003649258.1, LK7_RS03105, 1334627.3.984_17.peg, LK7_RS02100, WP_003647817.1, WP_020806758.1, LK7_RS08900, LK7_RS07780, LpgJCM5343_RS05155, LpgJCM5343_RS05975, LK7_RS05900, 1334627.3.1919.peg, LK7_RS01700, LK7_RS03270, WP_035425644.1, WP_020807026.1, LK7_RS06140, LK7_RS08840, WP_020806750.1, LK7_RS00310, LK7_RS00305, WP_020807476.1, LpgJCM5343_RS08450, LK7_RS06990, gmk, LK7_RS04395, LK7_RS02405, WP_020807800.1, LK7_RS08050, LpgJCM5343_RS06250, 1334627.3.1918.peg, 1334627.3.1089_18.peg, LK7_RS03420, LK7_RS06250, 1334627.3.18_19.peg, WP_020806759.1, LpgJCM5343_RS02135, LK7_RS01685, LK7_RS09650, LK7_RS07015, LK7_RS09640, LK7_RS07010, LK7_RS09645, LK7_RS01240, 1334627.3.513_20.peg